AGORA2 Clostridiaceae nov ERR2221330: Vitamin B2 metabolism
Organism: Clostridiaceae nov ERR2221330
4 reactions and 8 genes.

reaction | equation | compartment | EC | gene rule | PMID
GTP diphosphokinase | ATP + GTP → AMP + Guanosine 3-diphosphate 5-triphosphate + H+ | cytosol | 2.7.6.5 | ERR2221330.contigs.RAST.CDS.1823 or (ERR2221330.contigs.RAST.CDS.2040 or ERR2221330.contigs.RAST.CDS.1887 or ERR2221330.contigs.RAST.CDS.2371) | -
5-Nucleotidase (dTMP) | H2O + NMN → phosphate + N-Ribosylnicotinamide | cytosol | 3.1.3.35, 3.1.3.5, 3.1.3.89 | ERR2221330.contigs.RAST.CDS.3904 or ERR2221330.contigs.RAST.CDS.4235 or ERR2221330.contigs.RAST.CDS.2912 | -
Riboflavin Kinase | ATP + Riboflavin → ADP + FMN + H+ | cytosol | 2.7.1.26 | ERR2221330.contigs.RAST.CDS.1204 and ERR2221330.contigs.RAST.CDS.1204 | -
FMN Adenylyltransferase | ATP + FMN + H+ → FAD + Diphosphate | cytosol | 2.7.7.2 | ERR2221330.contigs.RAST.CDS.1204 and ERR2221330.contigs.RAST.CDS.1204 | -

Genes: ERR2221330.contigs.RAST.CDS.1204, ERR2221330.contigs.RAST.CDS.1823, ERR2221330.contigs.RAST.CDS.2040, ERR2221330.contigs.RAST.CDS.1887, ERR2221330.contigs.RAST.CDS.2371, ERR2221330.contigs.RAST.CDS.3904, ERR2221330.contigs.RAST.CDS.4235, ERR2221330.contigs.RAST.CDS.2912